Vitamin B6 metabolism in Staphylococcus aureus subsp aureus 06BA18369
Subsystem of AGORA2 Staphylococcus aureus subsp aureus 06BA18369, a genome-scale metabolic model of Staphylococcus aureus subsp aureus 06BA18369, version 2.01. It holds 3 reactions and 4 genes.

1. 4-Hydroxy-L-threonine synthase, EC 4.2.3.1
   H2O + O-Phospho-4-hydroxy-L-threonine -> 4-Hydroxy-L-threonine + phosphate  (cytosol)
   Genes: B318_RS0107180

2. Pyridoxine biosynthesis glutamine amidotransferase, EC 2.4.2.-
   Glyceraldehyde 3-phosphate + L-glutamine + D-ribulose 5-phosphate(2-) -> L-glutamate + 3 H2O + H+ + phosphate + Pyridoxal 5-phosphate  (cytosol)
   Genes: B318_RS0103015 or B318_RS0103010

3. Pyridoxal Kinase, EC 2.7.1.35
   ATP + Pyridoxal -> ADP + H+ + Pyridoxal 5-phosphate  (cytosol)
   Genes: 1216363.3.618_12.peg